Unified Creole Potato Metabolic Model (oquinterol/GEMs-Phureja-Creole): Starch and sucrose metabolism
Organism: an organism or community that the file does not name
10 reactions and 63 genes.
The model file names no subsystems; reactions are grouped by the subsystem or pathway that their identifiers have in BiGG, VMH, KEGG or MetaCyc, so a group may be only a fragment of its pathway.

1. UDP-D-glucuronate carboxy-lyase, EC 4.1.1.35
   H+ + UDPglucuronate ⇌ CO2 + UDP-xylose  (cytosol)
   Genes: UXS1 or g158303.t1 or UXS1 or UXS1 or UXS5 or g188134.t1 or g49309.t1 or g86736.t1

2. R06088, EC 3.2.1.20, 3.2.1.26, 3.2.1.48
   H2O + Sucrose ⇌ ALPHA-D-GLUCOSE + FRUCTOSE  (d0)
   Genes: CWINV or CWINV or CWINV or CWINV or g137418.t1 or g138107.t1 or g139023.t1 or g139024.t1 or g168830.t1 or g172836.t1 or g172844.t1 or g172846.t1 or g172932.t1 or g173257.t1 or g173259.t1 or g173262.t1 or g173710.t1 or g173718.t1 or g173720.t1 or g173796.t1 or g174114.t1 or g174115.t1 or g178764.t1 or g184840.t1 or g31662.t1 or g43709.t1 or CWINV or g48189.t1 or g49047.t1 or g69556.t1 or g70004.t1 or CWINV or CWINV

3. ATP:D-fructose 6-phosphotransferase, EC 2.7.1.1, 2.7.1.4
   ATP + FRUCTOSE ⇌ ADP + H+ + 6-O-phosphonato-beta-D-fructofuranose  (d0)
   Genes: g100706.t1 or frk1 or frk1 or g161322.t1 or g183870.t1 or g186390.t1 or g186711.t1 or HXK1 or HXK1 or g33469.t1 or g33507.t1 or g44103.t1 or g45638.t1 or g47666.t1 or g68964.t1

4. R06088, EC 3.2.1.20, 3.2.1.26, 3.2.1.48
   H2O + Sucrose ⇌ ALPHA-D-GLUCOSE + FRUCTOSE  (m0)
   Genes: CWINV or CWINV or CWINV or CWINV or g137418.t1 or g138107.t1 or g139023.t1 or g139024.t1 or g168830.t1 or g172836.t1 or g172844.t1 or g172846.t1 or g172932.t1 or g173257.t1 or g173259.t1 or g173262.t1 or g173710.t1 or g173718.t1 or g173720.t1 or g173796.t1 or g174114.t1 or g174115.t1 or g178764.t1 or g184840.t1 or g31662.t1 or g43709.t1 or CWINV or g48189.t1 or g49047.t1 or g69556.t1 or g70004.t1 or CWINV or CWINV

5. ATP:D-fructose 6-phosphotransferase, EC 2.7.1.1, 2.7.1.4
   ATP + FRUCTOSE ⇌ ADP + H+ + 6-O-phosphonato-beta-D-fructofuranose  (m0)
   Genes: g100706.t1 or frk1 or frk1 or g161322.t1 or g183870.t1 or g186390.t1 or g186711.t1 or HXK1 or HXK1 or g33469.t1 or g33507.t1 or g44103.t1 or g45638.t1 or g47666.t1 or g68964.t1

6. R06088, EC 3.2.1.20, 3.2.1.26, 3.2.1.48
   H2O + Sucrose ⇌ ALPHA-D-GLUCOSE + FRUCTOSE  (n0)
   Genes: CWINV or CWINV or CWINV or CWINV or g137418.t1 or g138107.t1 or g139023.t1 or g139024.t1 or g168830.t1 or g172836.t1 or g172844.t1 or g172846.t1 or g172932.t1 or g173257.t1 or g173259.t1 or g173262.t1 or g173710.t1 or g173718.t1 or g173720.t1 or g173796.t1 or g174114.t1 or g174115.t1 or g178764.t1 or g184840.t1 or g31662.t1 or g43709.t1 or CWINV or g48189.t1 or g49047.t1 or g69556.t1 or g70004.t1 or CWINV or CWINV

7. Sucrose-6-phosphate phosphohydrolase, EC 3.1.3.24
   H2O + 6-Phosphosucrose ⇌ Phosphate + Sucrose  (cytosol)
   Genes: g1130.t1 or SPP2 or SPP2 or g175664.t1 or g176541.t1 or g344.t1

8. R06088, EC 3.2.1.20, 3.2.1.26, 3.2.1.48
   H2O + Sucrose ⇌ ALPHA-D-GLUCOSE + FRUCTOSE  (cytosol)
   Genes: CWINV or CWINV or CWINV or CWINV or g137418.t1 or g138107.t1 or g139023.t1 or g139024.t1 or g168830.t1 or g172836.t1 or g172844.t1 or g172846.t1 or g172932.t1 or g173257.t1 or g173259.t1 or g173262.t1 or g173710.t1 or g173718.t1 or g173720.t1 or g173796.t1 or g174114.t1 or g174115.t1 or g178764.t1 or g184840.t1 or g31662.t1 or g43709.t1 or CWINV or g48189.t1 or g49047.t1 or g69556.t1 or g70004.t1 or CWINV or CWINV

9. ATP:D-fructose 6-phosphotransferase, EC 2.7.1.1, 2.7.1.4
   ATP + FRUCTOSE ⇌ ADP + H+ + 6-O-phosphonato-beta-D-fructofuranose  (cytosol)
   Genes: g100706.t1 or frk1 or frk1 or g161322.t1 or g183870.t1 or g186390.t1 or g186711.t1 or HXK1 or HXK1 or g33469.t1 or g33507.t1 or g44103.t1 or g45638.t1 or g47666.t1 or g68964.t1

10. SPS, EC 2.4.1.14
   UDP-glucose + 6-O-phosphonato-beta-D-fructofuranose ⇌ UDP + 6-Phosphosucrose  (cytosol)
   Genes: g102632.t1 or g105433.t1 or g130795.t1 or g131912.t1 or SPS or g184429.t1 or g184432.t1 or g185175.t1 or g185177.t1 or g3149.t1 or g79717.t1 or g83444.t1